Fatty Acid Degradation in an organism or community that the file does not name
Subsystem of SRR9206304.asm1 (Gibbons-Lab/2021_microbiome_course_data), a genome-scale metabolic model of an organism or community that the file does not name. It holds 6 reactions and 7 genes.
The model file names no subsystems; reactions are grouped by the subsystem or pathway that their identifiers have in BiGG, VMH, KEGG or MetaCyc, so a group may be only a fragment of its pathway.

reaction | equation | compartment | EC | gene rule | PMID
Acyl-CoA dehydrogenase (butanoyl-CoA) | Crotonoyl-CoA + H+ + NADH → Butanoyl-CoA + NAD+ | cytosol | 1.3.1.44, 1.3.1.9, 1.3.99.2 | k141_81_58 | -
Acyl-CoA dehydrogenase (hexanoyl-CoA) | H+ + Trans-Hex-2-enoyl-CoA + NADH ⇌ Hexanoyl-CoA (n-C6:0CoA) + NAD+ | cytosol | 1.3.1.44 | k141_81_58 | -
Acyl-CoA dehydrogenase (octanoyl-CoA) | NAD+ + Octanoyl-CoA (n-C8:0CoA) ⇌ H+ + NADH + Trans-Oct-2-enoyl-CoA | cytosol | 1.3.99.3 | k141_81_58 | -
Fatty acid  CoA ligase  tetradecanoate | ATP + CoA + Tetradecanoate (n-C14:0) → AMP + Diphosphate + Tetradecanoyl-CoA (n-C14:0CoA) | cytosol | - | k141_113_43 or k141_132_4 or k141_221_2 or k141_229_6 or k141_8_4 | -
Acyl-CoA dehydrogenase (tetradecanoyl-CoA) | NAD+ + Tetradecanoyl-CoA (n-C14:0CoA) ⇌ H+ + NADH + Trans-Tetradec-2-enoyl-CoA | cytosol | 1.3.99.3 | k141_81_58 | -
HBCH | (S)-3-Hydroxybutanoyl-CoA + 4 H+ → Crotonyl-CoA + H2O | cytosol | - | k141_228_27 | -